One subsystem of SRR9222247.asm1 (Gibbons-Lab/2021_microbiome_course_data), a genome-scale metabolic model of an organism or community that the file does not name: 10 reactions and 1 gene.
The model file names no subsystems; reactions are grouped by the subsystem or pathway that their identifiers have in BiGG, VMH, KEGG or MetaCyc, so a group may be only a fragment of its pathway.

- H+ + 2 NADPH + 2 4 6 Trinitrotoluene → 4 Hydroxylamino 2 6 dinitrotoluene + H2O + 2 NADP+ in the cytosol. TNT nitroreductase 4 Hydroxylamino 2 6 dinitrotoluene, encoded by k79_46_109.
- 4 Hydroxylamino 2 6 dinitrotoluene + 2 4 6 trinitrotoluene Meisenheimer dihydride complex → N N bis 3 5 dinitrotolyl amine + H2O + Nitrite in the cytosol. 2 4 6 dinitrotoluene meisenheimer dihydrideTNT derived hydroxylamines condensation, spontaneous (no gene).
- N N bis 3 5 dinitrotolyl amine [cytosol] + H+ [periplasm] → N N bis 3 5 dinitrotolyl amine [extracellular space] + H+ [cytosol]. N N bis 3 5 dinitrotolyl  amine extrusion pump, no gene assigned.
- H+ + 2 NADH + 2 4 6 Trinitrotoluene → 4 Hydroxylamino 2 6 dinitrotoluene + H2O + 2 NAD+ in the cytosol. TNT nitroreductase 4 Hydroxylamino 2 6 dinitrotoluene, encoded by k79_46_109.
- H+ + 2 NADPH + 2 4 6 Trinitrotoluene → 2 Hydroxylamino 4 6 dinitrotoluene + H2O + 2 NADP+ in the cytosol. TNT nitroreductase 2 Hydroxylamino 4 6 dinitrotoluene, encoded by k79_46_109.
- 2 Hydroxylamino 4 6 dinitrotoluene + 2 4 6 trinitrotoluene Meisenheimer dihydride complex → N 2 methyl 3 5 dinitrophenyl 4 methyl 3 5 dinitroaniline + H2O + Nitrite in the cytosol. 2 4 6 dinitrotoluene meisenheimer dihydrideTNT derived hydroxylamines condensation, spontaneous (no gene).
- N 2 methyl 3 5 dinitrophenyl 4 methyl 3 5 dinitroaniline [cytosol] + H+ [periplasm] → N 2 methyl 3 5 dinitrophenyl 4 methyl 3 5 dinitroaniline [extracellular space] + H+ [cytosol]. N  2 methyl 3 5 dinitrophenyl  4 methyl 3 5 dinitroaniline extrusion pump, no gene assigned.
- H+ + 2 NADH + 2 4 6 Trinitrotoluene → 2 Hydroxylamino 4 6 dinitrotoluene + H2O + 2 NAD+ in the cytosol. TNT nitroreductase 2 Hydroxylamino 4 6 dinitrotoluene, encoded by k79_46_109.
- H+ + NADPH + 2 2 4 6 Trinitrotoluene → NADP+ + 2 2 4 6 Trinitrotoluene Meisenheimer monohydride complex in the cytosol. TNT nitroreductase Meisenheimer monohydride complex forming, encoded by k79_46_109.
- H+ + NADPH + 2 2 4 6 Trinitrotoluene Meisenheimer monohydride complex → NADP+ + 2 2 4 6 trinitrotoluene Meisenheimer dihydride complex in the cytosol. TNT nitroreductase Meisenheimer dihydride complex forming, encoded by k79_46_109.

Subsystem: Xenobiotic tolerance